FATTY ACID METABOLISM in an organism or community that the file does not name (part 7 of 8)
Subsystem of reduced_model_S16 (LewisLabUCSD/iCHO3K), a genome-scale metabolic model of an organism or community that the file does not name. It holds 1364 reactions and 131 genes.

1048. Hydroxysteroid 17-Beta Dehydrogenase 2 (n-C20:0CoA) (HSD200)
   H+ + NADPH + 3-oxoicosanoyl-coa <-> NADP+ + 3-hydroxyeicosanoyl-coa (4-)  (endoplasmic reticulum)
   Genes: Hsd17b12

1049. Hydroxy-Acyl-CoA Dehydrogenase (n-C20:0CoA) (HACD200)
   3-hydroxyeicosanoyl-coa (4-) <-> h2o + trans-2-icosenoyl-CoA(4-)  (endoplasmic reticulum)
   Genes: Hacd3 or Hacd2 or Hacd1 or Hacd4

1050. Trans-2,3-Enoyl-CoA Reductase (n-C20:0CoA) (TECR200)
   H+ + NADPH + trans-2-icosenoyl-CoA(4-) <-> NADP+ + arachidyl coenzyme a  (endoplasmic reticulum)
   Genes: Tecr or Tecrl

1051. fatty-acyl-CoA elongase (n-C22:0CoA) (FAE220)
   H+ + arachidyl coenzyme a + malonyl-coa -> co2 + CoA + 3-oxodocosanoyl-coa(4-)  (endoplasmic reticulum)
   Genes: Elovl1 or Elovl7 or Elovl3

1052. Hydroxysteroid 17-Beta Dehydrogenase 2 (n-C22:0CoA) (HSD220)
   H+ + NADPH + 3-oxodocosanoyl-coa(4-) <-> NADP+ + 3-hydroxydocosanoyl-coa (4-)  (endoplasmic reticulum)
   Genes: Hsd17b12

1053. Hydroxy-Acyl-CoA Dehydrogenase (n-C22:0CoA) (HACD220)
   3-hydroxydocosanoyl-coa (4-) <-> h2o + (2e)-docosenoyl coenzyme a  (endoplasmic reticulum)
   Genes: Hacd2 or Hacd1

1054. Trans-2,3-Enoyl-CoA Reductase (n-C22:0CoA) (TECR220)
   H+ + NADPH + (2e)-docosenoyl coenzyme a <-> NADP+ + docosanoyl coenzyme a  (endoplasmic reticulum)
   Genes: Tecr or Tecrl

1055. fatty-acyl-CoA elongase (n-C24:0CoA) (FAE240)
   H+ + docosanoyl coenzyme a + malonyl-coa -> co2 + CoA + 3-oxotetracosanoyl-coa  (endoplasmic reticulum)
   Genes: Elovl1 or Elovl7 or Elovl3

1056. Hydroxysteroid 17-Beta Dehydrogenase 2 (n-C24:0CoA) (HSD240)
   H+ + NADPH + 3-oxotetracosanoyl-coa <-> NADP+ + 3-hydroxytetracosanoyl-coa  (endoplasmic reticulum)
   Genes: Hsd17b12

1057. Hydroxy-Acyl-CoA Dehydrogenase (n-C24:0CoA) (HACD240)
   3-hydroxytetracosanoyl-coa <-> h2o + (2e)-tetracosenoyl-coa  (endoplasmic reticulum)
   Genes: Hacd2 or Hacd1

1058. Trans-2,3-Enoyl-CoA Reductase (n-C24:0CoA) (TECR240)
   H+ + NADPH + (2e)-tetracosenoyl-coa <-> NADP+ + Lignoceroyl coenzyme A  (endoplasmic reticulum)
   Genes: Tecr or Tecrl

1059. fatty-acyl-CoA elongase (n-C26:0CoA) (FAE260)
   H+ + Lignoceroyl coenzyme A + malonyl-coa -> co2 + CoA + 3 oxohexacosyl coa  (endoplasmic reticulum)
   Genes: Elovl1

1060. Hydroxysteroid 17-Beta Dehydrogenase 2 (n-C26:0CoA) (HSD260)
   H+ + NADPH + 3 oxohexacosyl coa <-> NADP+ + 3-hydroxyhexacosanoyl coa  (endoplasmic reticulum)
   Genes: Hsd17b12

1061. Hydroxy-Acyl-CoA Dehydrogenase (n-C26:0CoA) (HACD260)
   3-hydroxyhexacosanoyl coa <-> h2o + trans-2,3-dehydrohexacosanoyl-coa  (endoplasmic reticulum)
   Genes: Hacd2 or Hacd1

1062. Trans-2,3-Enoyl-CoA Reductase (n-C26:0CoA) (TECR260)
   5 H+ + NADPH + trans-2,3-dehydrohexacosanoyl-coa <-> NADP+ + hexacosanoyl coa n c260coa c47h82n7o17p3s  (endoplasmic reticulum)
   Genes: Tecr or Tecrl

1063. Long-Chain-Fatty-Acid Coenzyme A Ligase (HMR_2979)
   CoA + Hexacosanoic acid + atp c10h12n5o13p3 <-> amp c10h12n5o7p + hexacosanoyl coa n c260coa c47h82n7o17p3s + diphosphate  (endoplasmic reticulum)
   Genes: Acsl4 or Acsbg1 or Acsl3 or Acsbg2 or Slc27a2 or Acsl1 or Acsl6 or Acsl5

1064. Long-Chain-Fatty-Acid Coenzyme A Ligase (HMR_2977)
   CoA + lignocerate + atp c10h12n5o13p3 <-> amp c10h12n5o7p + Lignoceroyl coenzyme A + diphosphate  (endoplasmic reticulum)
   Genes: Acsl4 or Acsbg1 or Acsl3 or Acsbg2 or Slc27a2 or Acsl1 or Acsl6 or Acsl5

1065. Long-Chain-Fatty-Acid Coenzyme A Ligase (HMR_2973)
   CoA + docosanoic acid + atp c10h12n5o13p3 <-> amp c10h12n5o7p + docosanoyl coenzyme a + diphosphate  (endoplasmic reticulum)
   Genes: Acsl4 or Acsbg1 or Acsl3 or Acsbg2 or Slc27a2 or Acsl1 or Acsl6 or Acsl5

1066. Long-Chain-Fatty-Acid Coenzyme A Ligase (HMR_2966)
   CoA + arachidic acid + atp c10h12n5o13p3 <-> amp c10h12n5o7p + arachidyl coenzyme a + diphosphate  (endoplasmic reticulum)
   Genes: Acsl4 or Acsbg1 or Acsl3 or Acsbg2 or Slc27a2 or Acsl1 or Acsl6 or Acsl5

1067. Trans-2,3-Enoyl-CoA Reductase (n-C18:0CoA) (TECR180)
   H+ + NADPH + trans-octadec-2-enoyl-coa <-> NADP+ + stearoyl-coa (n-c18:0coa)  (endoplasmic reticulum)
   Genes: Tecr or Tecrl

1068. Long-Chain-Fatty-Acid Coenzyme A Ligase (HMR_2961)
   CoA + elaidic acid + atp c10h12n5o13p3 <-> amp c10h12n5o7p + 9e-octadecenoic acid + diphosphate  (endoplasmic reticulum)
   Genes: Acsl4 or Acsbg1 or Acsl3 or Acsbg2 or Slc27a2 or Acsl1 or Acsl6 or Acsl5

1069. Long-Chain-Fatty-Acid Coenzyme A Ligase (HMR_2962)
   CoA + 13z-octadecenoic acid + atp c10h12n5o13p3 <-> amp c10h12n5o7p + 13z-octadecenoyl coenzyme a + diphosphate  (endoplasmic reticulum)
   Genes: Acsl4 or Acsbg1 or Acsl3 or Acsbg2 or Slc27a2 or Acsl1 or Acsl6 or Acsl5

1070. Long-Chain-Fatty-Acid Coenzyme A Ligase (HMR_2963)
   CoA + vaccenic acid + atp c10h12n5o13p3 <-> amp c10h12n5o7p + cis-vaccenoyl CoA + diphosphate  (endoplasmic reticulum)
   Genes: Acsl4 or Acsbg1 or Acsl3 or Acsbg2 or Slc27a2 or Acsl1 or Acsl6 or Acsl5

1071. Trans-2,3-Enoyl-CoA Reductase (n-C18:1CoA) (TECR181)
   H+ + NADPH + (2E,9Z)-octadecadienoyl-CoA(4-) <-> NADP+ + cis-vaccenoyl CoA  (endoplasmic reticulum)
   Genes: Tecr or Tecrl

1072. Long-Chain-Fatty-Acid Coenzyme A Ligase (HMR_2964)
   CoA + linoelaidic acid (all trans c18:2) + atp c10h12n5o13p3 <-> amp c10h12n5o7p + 6Z,9Z-octadecadienoyl-CoA + diphosphate  (endoplasmic reticulum)
   Genes: Acsl4 or Acsbg1 or Acsl3 or Acsbg2 or Slc27a2 or Acsl1 or Acsl6 or Acsl5

1073. Long-Chain-Fatty-Acid Coenzyme A Ligase (HMR_2965)
   CoA + nonadecanoic acid + atp c10h12n5o13p3 <-> amp c10h12n5o7p + nonadecanoyl coenzyme a + diphosphate  (endoplasmic reticulum)
   Genes: Acsl4 or Acsbg1 or Acsl3 or Acsbg2 or Slc27a2 or Acsl1 or Acsl6 or Acsl5

1074. Long-Chain-Fatty-Acid Coenzyme A Ligase (HMR_2967)
   CoA + 11-cis-eicosenoate + atp c10h12n5o13p3 <-> amp c10h12n5o7p + 11-cis-eicosenoyl-coa + diphosphate  (endoplasmic reticulum)
   Genes: Acsl4 or Acsbg1 or Acsl3 or Acsbg2 or Slc27a2 or Acsl1 or Acsl6 or Acsl5

1075. RE3225 (RE3225R)
   H+ + 11-cis-eicosenoyl-coa + malonyl-coa -> co2 + CoA + 3-oxo-13cis-docosenoyl-coa  (endoplasmic reticulum)
   Genes: Elovl1 or Elovl2 or Elovl3 or Elovl4 or Elovl5 or LOC100763438 or Elovl7

1076. RE3230 (RE3230R)
   H+ + NADPH + 3-oxo-13cis-docosenoyl-coa <-> NADP+ + 3(s)-hydroxy-13cis-docosenoyl-coa  (endoplasmic reticulum)

1077. Hydroxy-Acyl-CoA Dehydrogenase (n-C22:1CoA) (RE3231R)
   3(s)-hydroxy-13cis-docosenoyl-coa <-> h2o + trans,cis-2,13-docosadienoyl-coa  (endoplasmic reticulum)
   Genes: Ehhadh

1078. RE3232 (RE3232R)
   H+ + NADPH + trans,cis-2,13-docosadienoyl-coa <-> NADP+ + Docosenoyl-CoA  (endoplasmic reticulum)
   Genes: Tecr

1079. fatty-acyl-CoA elongase (n-C24:1CoA) (FAE241)
   H+ + Docosenoyl-CoA + malonyl-coa -> co2 + CoA + 3-oxo-docosa-7,10,13,16-all-cis-tetraenoyl-coa  (endoplasmic reticulum)
   Genes: Elovl1

1080. Hydroxysteroid 17-Beta Dehydrogenase 2 (n-C24:1CoA) (HSD241)
   H+ + NADPH + 3-oxo-docosa-7,10,13,16-all-cis-tetraenoyl-coa <-> NADP+ + (3R,15Z)-3-hydroxytetracosenoyl-CoA(4-)  (endoplasmic reticulum)
   Genes: Hsd17b12

1081. Hydroxy-Acyl-CoA Dehydrogenase (n-C24:1CoA) (HACD241)
   (3R,15Z)-3-hydroxytetracosenoyl-CoA(4-) <-> h2o + trans,cis-2,15-tetracosadienoyl-coa  (endoplasmic reticulum)
   Genes: Hacd3 or Hacd2 or Hacd1 or Hacd4

1082. RE3236 (RE3236R)
   H+ + NADPH + trans,cis-2,15-tetracosadienoyl-coa <-> NADP+ + nervonyl coenzyme a  (endoplasmic reticulum)
   Genes: Tecr

1083. Long-Chain-Fatty-Acid Coenzyme A Ligase (HMR_2978)
   CoA + nervonic acid + atp c10h12n5o13p3 <-> amp c10h12n5o7p + nervonyl coenzyme a + diphosphate  (endoplasmic reticulum)
   Genes: Acsl4 or Acsbg1 or Acsl3 or Acsbg2 or Slc27a2 or Acsl1 or Acsl6 or Acsl5

1084. Long-Chain-Fatty-Acid Coenzyme A Ligase (HMR_2974)
   CoA + 13-docosenoate + atp c10h12n5o13p3 <-> amp c10h12n5o7p + Docosenoyl-CoA + diphosphate  (endoplasmic reticulum)
   Genes: Acsl4 or Acsbg1 or Acsl3 or Acsbg2 or Slc27a2 or Acsl1 or Acsl6 or Acsl5

1085. RE3226 (RE3226R)
   H+ + Docosenoyl-CoA + malonyl-coa -> co2 + CoA + 3-oxo-cis-15-tetracosaenoyl-coa  (endoplasmic reticulum)
   Genes: Elovl1 or Elovl2 or Elovl3 or Elovl4 or Elovl5 or LOC100763438 or Elovl7

1086. RE3234 (RE3234R)
   H+ + NADPH + 3-oxo-cis-15-tetracosaenoyl-coa <-> NADP+ + 3(s)-hydroxy-cis-15-tetracosaenoyl-coa  (endoplasmic reticulum)

1087. Hydroxy-Acyl-CoA Dehydrogenase (n-C22:4CoA) (HACD224)
   3(s)-hydroxy-cis-15-tetracosaenoyl-coa <-> h2o + 2e,7z,10z,13z,16z-docosapentaenoyl-coa  (endoplasmic reticulum)
   Genes: Hacd3 or Hacd2 or Hacd1 or Hacd4

1088. RE3153R
   3(s)-hydroxy-docosa-7,10,13,16-all-cis-tetraenoyl-coa <-> h2o + 2e,7z,10z,13z,16z-docosapentaenoyl-coa  (endoplasmic reticulum)
   Genes: Ehhadh

1089. Trans-2,3-Enoyl-CoA Reductase (n-C22:4CoA) (TECR224)
   H+ + NADPH + 2e,7z,10z,13z,16z-docosapentaenoyl-coa <-> NADP+ + adrenyl coenzyme a  (endoplasmic reticulum)
   Genes: Tecr or Tecrl

1090. fatty-acyl-CoA elongase (n-C24:4CoA) (FAE244)
   H+ + adrenyl coenzyme a + malonyl-coa -> co2 + CoA + 3-oxo-tetracosa-9,12,15,18-all-cis-tetraenoyl-coa  (endoplasmic reticulum)
   Genes: Elovl1 or Elovl7 or Elovl5 or Elovl4 or Elovl3 or Elovl2 or LOC100763438

1091. Hydroxysteroid 17-Beta Dehydrogenase 2 (n-C24:4CoA) (RE3154R)
   H+ + NADPH + 3-oxo-tetracosa-9,12,15,18-all-cis-tetraenoyl-coa <-> NADP+ + 3(s)-hydroxy-tetracosa-12,15,18,21-all-cis-tetraenoyl-coa  (endoplasmic reticulum)

1092. Hydroxy-Acyl-CoA Dehydrogenase (n-C24:4CoA) (RE3155R)
   3(s)-hydroxy-tetracosa-12,15,18,21-all-cis-tetraenoyl-coa <-> h2o + 2-trans-9,12,15,18-all-cis-tetracosapentaenoyl-coa  (endoplasmic reticulum)
   Genes: Ehhadh

1093. Trans-2,3-Enoyl-CoA Reductase (n-C24:4CoA) (TECR244)
   H+ + NADPH + 2-trans-9,12,15,18-all-cis-tetracosapentaenoyl-coa <-> NADP+ + tetracosatetraenoyl coenzyme a  (endoplasmic reticulum)
   Genes: Tecr or Tecrl

1094. fatty acyl-CoA desaturase (n-C24:4CoA -> n-C24:5CoA) (DESAT24_51)
   o2 + 2 H+ + tetracosatetraenoyl coenzyme a + 2 ferrocytochrome b5 -> 2 h2o + tetracosapentaenoyl coenzyme a, n-6 + 2 ferricytochrome b5  (endoplasmic reticulum)
   Genes: Fads2 or Fads3

1095. Long-Chain-Fatty-Acid- Coenzyme A Ligase (RE3160R)
   CoA + 6z,9z,12z,15z,18z-tetracosapentaenoic acid + atp c10h12n5o13p3 <-> amp c10h12n5o7p + tetracosapentaenoyl coenzyme a, n-6 + diphosphate  (endoplasmic reticulum)
   Genes: Slc27a2 or Acsl4 or Acsl3 or Acsl1 or Acsl5 or Acsl6

1096. Long-Chain-Fatty-Acid Coenzyme A Ligase (HMR_2999)
   CoA + 9z,12z,15z,18z-tetracosatetraenoic acid + atp c10h12n5o13p3 <-> amp c10h12n5o7p + tetracosatetraenoyl coenzyme a + diphosphate  (endoplasmic reticulum)
   Genes: Acsl4 or Acsbg1 or Acsl3 or Acsbg2 or Slc27a2 or Acsl1 or Acsl6 or Acsl5

1097. RE3175R
   H+ + NADPH + 3-oxo-tetracosa-12,15,18,21-all-cis-tetraenoyl-coa <-> NADP+ + 3(s)-hydroxy-tetracosa-12,15,18,21-all-cis-tetraenoyl-coa  (endoplasmic reticulum)
   Genes: Tecr

1098. RE3176 (RE3176R)
   3(s)-hydroxy-tetracosa-12,15,18,21-all-cis-tetraenoyl-coa <-> h2o + trans,cis,cis,cis,cis-2,12,15,18,21-tetracosapentaenoyl-coa  (endoplasmic reticulum)
   Genes: Ehhadh

1099. RE3173 (RE3173R)
   H+ + NADPH + trans,cis,cis,cis,cis-2,12,15,18,21-tetracosapentaenoyl-coa <-> NADP+ + all-cis-12,15,18,21-tetracosatetraenoyl-coa  (endoplasmic reticulum)
   Genes: Tecr

1100. Long-Chain-Fatty-Acid Coenzyme A Ligase (HMR_2998)
   CoA + adrenic acid + atp c10h12n5o13p3 <-> amp c10h12n5o7p + adrenyl coenzyme a + diphosphate  (endoplasmic reticulum)
   Genes: Acsl4 or Acsbg1 or Acsl3 or Acsbg2 or Slc27a2 or Acsl1 or Acsl6 or Acsl5

1101. Long-Chain-Fatty-Acid Coenzyme A Ligase (HMR_2968)
   CoA + 13z-eicosenoic acid + atp c10h12n5o13p3 <-> amp c10h12n5o7p + 13z-eicosenoyl coenzyme a + diphosphate  (endoplasmic reticulum)
   Genes: Acsl4 or Acsbg1 or Acsl3 or Acsbg2 or Slc27a2 or Acsl1 or Acsl6 or Acsl5

1102. Long-Chain-Fatty-Acid Coenzyme A Ligase (HMR_2969)
   CoA + 9z-eicosenoic acid + atp c10h12n5o13p3 <-> amp c10h12n5o7p + 9z-eicosenoyl coenzyme a + diphosphate  (endoplasmic reticulum)
   Genes: Acsl4 or Acsbg1 or Acsl3 or Acsbg2 or Slc27a2 or Acsl1 or Acsl6 or Acsl5

1103. Long-Chain-Fatty-Acid Coenzyme A Ligase (HMR_2970)
   CoA + 8z,11z-eicosadienoic acid + atp c10h12n5o13p3 <-> amp c10h12n5o7p + 8z,11z-eicosadienoyl coenzyme a + diphosphate  (endoplasmic reticulum)
   Genes: Acsl4 or Acsbg1 or Acsl3 or Acsbg2 or Slc27a2 or Acsl1 or Acsl6 or Acsl5

1104. Long-Chain-Fatty-Acid Coenzyme A Ligase (HMR_2971)
   CoA + 5z,8z,11z-eicosatrienoic acid + atp c10h12n5o13p3 <-> H+ + amp c10h12n5o7p + 5z,8z,11z-eicosatrienoyl coenzyme a + diphosphate  (endoplasmic reticulum)
   Genes: Acsl4 or Acsbg1 or Acsl3 or Acsbg2 or Slc27a2 or Acsl1 or Acsl6 or Acsl5

1105. Long-Chain-Fatty-Acid Coenzyme A Ligase (HMR_2972)
   CoA + heneicosanoic acid + atp c10h12n5o13p3 <-> amp c10h12n5o7p + heneicosanoyl coenzyme a + diphosphate  (endoplasmic reticulum)
   Genes: Acsl4 or Acsbg1 or Acsl3 or Acsbg2 or Slc27a2 or Acsl1 or Acsl6 or Acsl5

1106. Long-Chain-Fatty-Acid Coenzyme A Ligase (HMR_2975)
   CoA + 11z-docosenoic acid + atp c10h12n5o13p3 <-> amp c10h12n5o7p + 11z-docosenoyl coenzyme a + diphosphate  (endoplasmic reticulum)
   Genes: Acsl4 or Acsbg1 or Acsl3 or Acsbg2 or Slc27a2 or Acsl1 or Acsl6 or Acsl5

1107. Long-Chain-Fatty-Acid Coenzyme A Ligase (HMR_2976)
   CoA + tricosanoic acid + atp c10h12n5o13p3 <-> amp c10h12n5o7p + tricosanoyl coenzyme a + diphosphate  (endoplasmic reticulum)
   Genes: Acsl4 or Acsbg1 or Acsl3 or Acsbg2 or Slc27a2 or Acsl1 or Acsl6 or Acsl5

1108. Long-Chain-Fatty-Acid Coenzyme A Ligase (HMR_2980)
   CoA + 17z-hexacosenoic acid + atp c10h12n5o13p3 <-> amp c10h12n5o7p + 17z-hexacosenoyl coenzyme a + diphosphate  (endoplasmic reticulum)
   Genes: Acsl4 or Acsbg1 or Acsl3 or Acsbg2 or Slc27a2 or Acsl1 or Acsl6 or Acsl5

1109. Long-Chain-Fatty-Acid Coenzyme A Ligase (HMR_2982)
   CoA + stearidonic acid c18:4, n-3 + atp c10h12n5o13p3 <-> amp c10h12n5o7p + stearidonyl coenzyme a + diphosphate  (endoplasmic reticulum)
   Genes: Acsl4 or Acsbg1 or Acsl3 or Acsbg2 or Slc27a2 or Acsl1 or Acsl6 or Acsl5

1110. fatty-acyl-CoA elongase (n-C20:4CoA) (FAE2042)
   H+ + stearidonyl coenzyme a + malonyl-coa -> co2 + CoA + 3-oxo-eicosa-8,11,14,17-all-cis-tetraenoyl-coa  (endoplasmic reticulum)
   Genes: Elovl5

1111. Hydroxysteroid 17-Beta Dehydrogenase 2 (n-C20:4CoA) (HSD2042)
   H+ + NADPH + 3-oxo-eicosa-8,11,14,17-all-cis-tetraenoyl-coa <-> NADP+ + 3(s)-hydroxy-all-cis-8,11,14,17-eicosatetraenoyl-coa  (endoplasmic reticulum)
   Genes: Hsd17b12

1112. Hydroxy-Acyl-CoA Dehydrogenase (n-C20:4CoA) (HACD2042)
   3(s)-hydroxy-all-cis-8,11,14,17-eicosatetraenoyl-coa <-> h2o + eicosa-2e,8z,11z,14z,17z-pentaenoyl-coa  (endoplasmic reticulum)
   Genes: Hacd3 or Hacd2 or Hacd1 or Hacd4

1113. RE3106R
   H+ + NADPH + eicosa-2e,8z,11z,14z,17z-pentaenoyl-coa <-> NADP+ + eicosatetranoyl coenzyme a  (endoplasmic reticulum)
   Genes: Tecr

1114. fatty acyl-CoA desaturase (n-C20:4CoA -> n-C20:5CoA) (DESAT20_5)
   o2 + 2 H+ + eicosatetranoyl coenzyme a + 2 ferrocytochrome b5 -> 2 h2o + timnodonyl coenzyme a + 2 ferricytochrome b5  (endoplasmic reticulum)
   Genes: LOC100773095

1115. fatty-acyl-CoA elongase (n-C22:5CoA) (FAE225)
   H+ + timnodonyl coenzyme a + malonyl-coa -> co2 + CoA + 3-oxo-docosa-7,10,13,16,19-all-cis-pentaenoyl-coa  (endoplasmic reticulum)
   Genes: Elovl5 or Elovl2

1116. Hydroxysteroid 17-Beta Dehydrogenase 2 (n-C22:5CoA) (HSD225)
   H+ + NADPH + 3-oxo-docosa-7,10,13,16,19-all-cis-pentaenoyl-coa <-> NADP+ + 3(s)-hydroxy-docosa-7,10,13,16,19-all-cis-pentaenoyl-coa  (endoplasmic reticulum)
   Genes: Hsd17b12

1117. Hydroxy-Acyl-CoA Dehydrogenase (n-C22:5CoA) (HACD205)
   3(s)-hydroxy-docosa-7,10,13,16,19-all-cis-pentaenoyl-coa <-> h2o + 2-trans-7,10,13,16,19-all-cis-docosahexaenoyl-coa  (endoplasmic reticulum)
   Genes: Hacd3 or Hacd2 or Hacd1 or Hacd4

1118. RE3119R
   H+ + NADPH + 2-trans-7,10,13,16,19-all-cis-docosahexaenoyl-coa <-> NADP+ + clupanodonyl coa  (endoplasmic reticulum)
   Genes: Tecr

1119. fatty-acyl-CoA elongase (n-C24:5CoA) (FAE245)
   H+ + clupanodonyl coa + malonyl-coa -> co2 + CoA + 3-oxo-(9z,12z,15z,18z,21z)-tetracosapentaenoyl-coa  (endoplasmic reticulum)
   Genes: Elovl2

1120. Hydroxysteroid 17-Beta Dehydrogenase 2 (n-C24:5CoA) (HSD245)
   H+ + NADPH + 3-oxo-(9z,12z,15z,18z,21z)-tetracosapentaenoyl-coa <-> NADP+ + 3r-hydroxy-(9z,12z,15z,18z,21z)-tetracosapentaenoyl-coa  (endoplasmic reticulum)
   Genes: Hsd17b12

1121. Hydroxy-Acyl-CoA Dehydrogenase (n-C24:5CoA) (HACD245)
   3r-hydroxy-(9z,12z,15z,18z,21z)-tetracosapentaenoyl-coa <-> h2o + (2e,9z,12z,15z,18z,21z)-tetracosahexaenoyl-coa  (endoplasmic reticulum)
   Genes: Hacd3 or Hacd2 or Hacd1 or Hacd4

1122. Trans-2,3-Enoyl-CoA Reductase (n-C24:5CoA) (TECR245)
   H+ + NADPH + (2e,9z,12z,15z,18z,21z)-tetracosahexaenoyl-coa <-> NADP+ + tetracosapentaenoyl coenzyme a, n-3  (endoplasmic reticulum)
   Genes: Tecr or Tecrl

1123. fatty acyl-CoA desaturase (n-C24:5CoA -> n-C24:6CoA) (DESAT24_6)
   o2 + 2 H+ + tetracosapentaenoyl coenzyme a, n-3 + 2 ferrocytochrome b5 -> 2 h2o + tetracosahexaenoyl coenzyme a + 2 ferricytochrome b5  (endoplasmic reticulum)
   Genes: Fads2 or Fads3

1124. Long-Chain-Fatty-Acid- Coenzyme A Ligase (RE3146R)
   CoA + 6z,9z,12z,15z,18z,21z-tetracosahexaenoic acid + atp c10h12n5o13p3 <-> amp c10h12n5o7p + tetracosahexaenoyl coenzyme a + diphosphate  (endoplasmic reticulum)
   Genes: Slc27a2 or Acsl4 or Acsl3 or Acsl1 or Acsl5 or Acsl6

1125. Long-Chain-Fatty-Acid Coenzyme A Ligase (HMR_2986)
   CoA + 9z,12z,15z,18z,21z-tetracosapentaenoic acid + atp c10h12n5o13p3 <-> amp c10h12n5o7p + tetracosapentaenoyl coenzyme a, n-3 + diphosphate  (endoplasmic reticulum)
   Genes: Acsl4 or Acsbg1 or Acsl3 or Acsbg2 or Slc27a2 or Acsl1 or Acsl6 or Acsl5

1126. Long-Chain-Fatty-Acid Coenzyme A Ligase (HMR_2985)
   CoA + docosapentaenoic acid + atp c10h12n5o13p3 <-> amp c10h12n5o7p + clupanodonyl coa + diphosphate  (endoplasmic reticulum)
   Genes: Acsl4 or Acsbg1 or Acsl3 or Acsbg2 or Slc27a2 or Acsl1 or Acsl6 or Acsl5

1127. Long-Chain-Fatty-Acid- Coenzyme A Ligase (RE3132R)
   CoA + 5,8,11,14,17-eicosapentenoic acid + atp c10h12n5o13p3 <-> amp c10h12n5o7p + timnodonyl coenzyme a + diphosphate  (endoplasmic reticulum)
   Genes: Acsl3

1128. Long-Chain-Fatty-Acid Coenzyme A Ligase (HMR_2983)
   CoA + omega-3-arachidonic acid + atp c10h12n5o13p3 <-> amp c10h12n5o7p + eicosatetranoyl coenzyme a + diphosphate  (endoplasmic reticulum)
   Genes: Acsl4 or Acsbg1 or Acsl3 or Acsbg2 or Slc27a2 or Acsl1 or Acsl6 or Acsl5

1129. RE3170R
   H+ + eicosatetranoyl coenzyme a + malonyl-coa -> co2 + CoA + 3-oxo-docosa-10,13,16,19-all-cis-tetraenoyl coenzyme a  (endoplasmic reticulum)
   Genes: Elovl1 or Elovl2 or Elovl3 or Elovl4 or Elovl5 or LOC100763438 or Elovl7

1130. RE3171R
   H+ + NADPH + 3-oxo-docosa-10,13,16,19-all-cis-tetraenoyl coenzyme a <-> NADP+ + 3(s)-hydroxy-docosa-10,13,16,19-all-cis-tetraenoyl coenzyme a  (endoplasmic reticulum)
   Genes: Tecr

1131. RE3172R
   3(s)-hydroxy-docosa-10,13,16,19-all-cis-tetraenoyl coenzyme a <-> h2o + trans,cis,cis,cis,cis-2,10,13,16,19-docosapentaenoyl coenzyme a  (endoplasmic reticulum)
   Genes: Ehhadh

1132. RE3169R
   H+ + NADPH + trans,cis,cis,cis,cis-2,10,13,16,19-docosapentaenoyl coenzyme a <-> NADP+ + 10z,13z,16z,19z-docosatetraenoyl coenzyme a  (endoplasmic reticulum)
   Genes: Tecr

1133. RE3174R
   H+ + 10z,13z,16z,19z-docosatetraenoyl coenzyme a + malonyl-coa -> co2 + CoA + 3-oxo-tetracosa-12,15,18,21-all-cis-tetraenoyl-coa  (endoplasmic reticulum)
   Genes: Elovl1 or Elovl2 or Elovl3 or Elovl4 or Elovl5 or LOC100763438 or Elovl7

1134. Long-Chain-Fatty-Acid Coenzyme A Ligase (HMR_2988)
   CoA + cervonic acid, c22:6 n-3 + atp c10h12n5o13p3 <-> amp c10h12n5o7p + cervonyl coenzyme a + diphosphate  (endoplasmic reticulum)
   Genes: Acsl4 or Acsbg1 or Acsl3 or Acsbg2 or Slc27a2 or Acsl1 or Acsl6 or Acsl5

1135. Long-Chain-Fatty-Acid Coenzyme A Ligase (HMR_2989)
   CoA + 11z,14z,17z-eicosatrienoic acid + atp c10h12n5o13p3 <-> amp c10h12n5o7p + 11z,14z,17z-eicosatrienoyl coenzyme a + diphosphate  (endoplasmic reticulum)
   Genes: Acsl4 or Acsbg1 or Acsl3 or Acsbg2 or Slc27a2 or Acsl1 or Acsl6 or Acsl5

1136. Long-Chain-Fatty-Acid Coenzyme A Ligase (HMR_2990)
   CoA + 13z,16z,19z-docosatrienoic acid + atp c10h12n5o13p3 <-> amp c10h12n5o7p + 13z,16z,19z-docosatrienoyl coenzyme a + diphosphate  (endoplasmic reticulum)
   Genes: Acsl4 or Acsbg1 or Acsl3 or Acsbg2 or Slc27a2 or Acsl1 or Acsl6 or Acsl5

1137. Long-Chain-Fatty-Acid Coenzyme A Ligase (HMR_2994)
   CoA + dihomo-gamma-linolenic acid (n-6) + atp c10h12n5o13p3 <-> amp c10h12n5o7p + dihomo-gamma-linolenyl coenzyme a + diphosphate  (endoplasmic reticulum)
   Genes: Acsl4 or Acsbg1 or Acsl3 or Acsbg2 or Slc27a2 or Acsl1 or Acsl6 or Acsl5

1138. fatty acyl-CoA desaturase (n-C20:3CoA -> n-C20:4CoA) (DESAT20_4)
   o2 + 2 H+ + dihomo-gamma-linolenyl coenzyme a + 2 ferrocytochrome b5 -> 2 h2o + c20:4-coa + 2 ferricytochrome b5  (endoplasmic reticulum)
   Genes: LOC100773095

1139. fatty-acyl-CoA elongase (n-C22:4CoA) (FAE224)
   H+ + c20:4-coa + malonyl-coa -> co2 + CoA + 3-oxo-cis-15-tetracosaenoyl-coa  (endoplasmic reticulum)
   Genes: Elovl5 or Elovl2

1140. RE3151R
   H+ + c20:4-coa + malonyl-coa -> co2 + CoA + (7Z,10Z,13Z,16Z)-3-oxodocosatetraenoyl-CoA(4-)  (endoplasmic reticulum)
   Genes: Elovl1 or Elovl2 or Elovl3 or Elovl4 or Elovl5 or LOC100763438 or Elovl7

1141. RE3152R
   H+ + NADPH + (7Z,10Z,13Z,16Z)-3-oxodocosatetraenoyl-CoA(4-) <-> NADP+ + 3(s)-hydroxy-docosa-7,10,13,16-all-cis-tetraenoyl-coa  (endoplasmic reticulum)
   Genes: Tecr

1142. arachidonoyl-CoA:L-carnitine O-arachidonoyltransferase (r0441)
   c20:4-coa + l-carnitine <-> CoA + c20:4 carnitine  (endoplasmic reticulum)
   Genes: Cpt1a and Cpt2

1143. RE3104 (RE3104R)
   H+ + NADPH + (2E,8Z,11Z,14Z)-icosatetraenoyl-CoA(4-) <-> NADP+ + dihomo-gamma-linolenyl coenzyme a  (endoplasmic reticulum)
   Genes: Tecr

1144. RE3165R
   H+ + dihomo-gamma-linolenyl coenzyme a + malonyl-coa -> co2 + CoA + 3-oxo-docosa-cis,cis,cis-10,13,16-trienoyl coenzyme a  (endoplasmic reticulum)
   Genes: Elovl1 or Elovl2 or Elovl3 or Elovl4 or Elovl5 or LOC100763438 or Elovl7

1145. RE3166R
   H+ + NADPH + 3-oxo-docosa-cis,cis,cis-10,13,16-trienoyl coenzyme a <-> NADP+ + 3(s)-hydroxy-10,13,16-all-cis-docosatrienoyl coenzyme a  (endoplasmic reticulum)
   Genes: Tecr

1146. RE3167R
   3(s)-hydroxy-10,13,16-all-cis-docosatrienoyl coenzyme a <-> h2o + trans,cis,cis,cis-2,10,13,16-docosatetraenoyl coenzyme a  (endoplasmic reticulum)
   Genes: Ehhadh

1147. RE3168R
   H+ + NADPH + trans,cis,cis,cis-2,10,13,16-docosatetraenoyl coenzyme a <-> NADP+ + 10z,13z,16z-docosatrienoyl coenzyme a  (endoplasmic reticulum)
   Genes: Tecr

1148. Long-Chain-Fatty-Acid Coenzyme A Ligase (HMR_3001)
   CoA + (4z,7z,10z,13z,16z)-docosa-4,7,10,13,16-pentaenoic acid + atp c10h12n5o13p3 <-> amp c10h12n5o7p + docosa-4,7,10,13,16-pentaenoyl coenzyme a + diphosphate  (endoplasmic reticulum)
   Genes: Acsl4 or Acsbg1 or Acsl3 or Acsbg2 or Slc27a2 or Acsl1 or Acsl6 or Acsl5

1149. Long-Chain-Fatty-Acid Coenzyme A Ligase (HMR_3002)
   CoA + 11z,14z-eicosadienoic acid + atp c10h12n5o13p3 <-> amp c10h12n5o7p + (11z,14z)-icosadienoyl coenzyme a + diphosphate  (endoplasmic reticulum)
   Genes: Acsl4 or Acsbg1 or Acsl3 or Acsbg2 or Slc27a2 or Acsl1 or Acsl6 or Acsl5

1150. RE3164R
   H+ + NADPH + trans,cis,cis-2,11,14-eicosatrienoyl coenzyme a <-> NADP+ + (11z,14z)-icosadienoyl coenzyme a  (endoplasmic reticulum)
   Genes: Tecr

1151. Long-Chain-Fatty-Acid Coenzyme A Ligase (HMR_3003)
   CoA + 13z,16z-docosadienoic acid + atp c10h12n5o13p3 <-> amp c10h12n5o7p + 13z,16z-docosadienoyl coenzyme a + diphosphate  (endoplasmic reticulum)
   Genes: Acsl4 or Acsbg1 or Acsl3 or Acsbg2 or Slc27a2 or Acsl1 or Acsl6 or Acsl5

1152. Acyl Coenzyme A Oxidase (HMR_3057)
   o2 + hexacosanoyl coa n c260coa c47h82n7o17p3s -> hydrogen peroxide + (2e)-hexacosenoyl coenzyme a  (peroxisome)
   Genes: Acox3 or Acox1

1153. Enoyl Coenzyme A Hydratase (HMR_3058)
   h2o + (2e)-hexacosenoyl coenzyme a -> 3-hydroxyhexacosanoyl coenzyme a  (peroxisome)
   Genes: Ehhadh

1154. 3-Hydroxyacyl Coenzyme A Dehydrogenase (HMR_3059)
   NAD+ + 3-hydroxyhexacosanoyl coenzyme a -> H+ + NADH + 3 oxohexacosyl coa c47h80n7o18p3s  (peroxisome)
   Genes: Ehhadh or Hsd17b4

1155. acetyl-CoA acyltransferase (tetracosanoyl-CoA), peroxisomal (ACACT9p)
   CoA + 3 oxohexacosyl coa c47h80n7o18p3s -> acetyl-coa + Lignoceroyl coenzyme A  (peroxisome)
   Genes: LOC100754813 or LOC100753943

1156. Medium-Chain Acyl Coenzyme A Dehydrogenase (HMR_3107)
   FAD + docosanoyl coenzyme a -> FADH2 + (2e)-docosenoyl coenzyme a  (mitochondrion)
   Genes: Acadvl or Acadl or Acadm or Acad9

1157. Enoyl Coenzyme A Hydratase (HMR_3108)
   h2o + (2e)-docosenoyl coenzyme a -> 3-hydroxydocosanoyl coenzyme a  (mitochondrion)
   Genes: Hadha or Echs1

1158. 3-Hydroxyacyl Coenzyme A Dehydrogenase (HMR_3109)
   NAD+ + 3-hydroxydocosanoyl coenzyme a -> H+ + NADH + 3-oxodocosanoyl coenzyme a  (mitochondrion)
   Genes: Hsd17b10 or Hadha or Hadh

1159. Acetyl Coenzyme A C-Acyltransferase (HMR_3110)
   CoA + 3-oxodocosanoyl coenzyme a -> acetyl-coa + arachidyl coenzyme a  (mitochondrion)
   Genes: Hadha or Hadhb or Acaa2

1160. Medium-Chain Acyl Coenzyme A Dehydrogenase (HMR_3170)
   FAD + heneicosanoyl coenzyme a -> FADH2 + (2e)-heneicosenoyl coenzyme a  (mitochondrion)
   Genes: Acadvl or Acadl or Acadm or Acad9

1161. Enoyl Coenzyme A Hydratase (HMR_3171)
   h2o + (2e)-heneicosenoyl coenzyme a -> 3-hydroxyheneicosanoyl coenzyme a  (mitochondrion)
   Genes: Hadha or Echs1

1162. 3-Hydroxyacyl Coenzyme A Dehydrogenase (HMR_3172)
   NAD+ + 3-hydroxyheneicosanoyl coenzyme a -> H+ + NADH + 3-oxoheneicosanoyl coenzyme a  (mitochondrion)
   Genes: Hsd17b10 or Hadha or Hadh

1163. Acetyl Coenzyme A C-Acyltransferase (HMR_3173)
   CoA + 3-oxoheneicosanoyl coenzyme a -> acetyl-coa + nonadecanoyl coenzyme a  (mitochondrion)
   Genes: Hadha or Hadhb or Acaa2

1164. Medium-Chain Acyl Coenzyme A Dehydrogenase (HMR_3174)
   FAD + nonadecanoyl coenzyme a -> FADH2 + (2e)-nonadecenoyl coenzyme a  (mitochondrion)
   Genes: Acadvl or Acadl or Acadm or Acad9

1165. Enoyl Coenzyme A Hydratase (HMR_3175)
   h2o + (2e)-nonadecenoyl coenzyme a -> 3-hydroxynonadecanoyl coenzyme a  (mitochondrion)
   Genes: Hadha or Echs1

1166. 3-Hydroxyacyl Coenzyme A Dehydrogenase (HMR_3176)
   NAD+ + 3-hydroxynonadecanoyl coenzyme a -> H+ + NADH + 3-oxononadecanoyl coenzyme a  (mitochondrion)
   Genes: Hsd17b10 or Hadha or Hadh

1167. Acetyl Coenzyme A C-Acyltransferase (HMR_3177)
   CoA + 3-oxononadecanoyl coenzyme a -> acetyl-coa + heptadecanoyl coa  (mitochondrion)
   Genes: Hadha or Hadhb or Acaa2

1168. Medium-Chain Acyl Coenzyme A Dehydrogenase (HMR_3218)
   FAD + Docosenoyl-CoA -> FADH2 + trans,cis-2,13-docosadienoyl coenzyme a  (mitochondrion)
   Genes: Acadvl or Acadl or Acadm or Acad9

1169. Enoyl Coenzyme A Hydratase (HMR_3219)
   h2o + trans,cis-2,13-docosadienoyl coenzyme a -> 3(s)-hydroxy-13cis-docosenoyl coenzyme a  (mitochondrion)
   Genes: Hadha or Echs1

1170. 3-Hydroxyacyl Coenzyme A Dehydrogenase (HMR_3220)
   NAD+ + 3(s)-hydroxy-13cis-docosenoyl coenzyme a -> H+ + NADH + 3-oxo-13cis-docosenoyl-coa  (mitochondrion)
   Genes: Hsd17b10 or Hadha or Hadh

1171. Acetyl Coenzyme A C-Acyltransferase (HMR_3221)
   CoA + 3-oxo-13cis-docosenoyl-coa -> acetyl-coa + 11z-eicosenoyl coenzyme a  (mitochondrion)
   Genes: Hadha or Hadhb or Acaa2

1172. Medium-Chain Acyl Coenzyme A Dehydrogenase (HMR_3222)
   FAD + 11z-eicosenoyl coenzyme a -> FADH2 + trans,cis-2,11-eicosadienoyl coenzyme a  (mitochondrion)
   Genes: Acadvl or Acadl or Acadm or Acad9

1173. Enoyl Coenzyme A Hydratase (HMR_3223)
   h2o + trans,cis-2,11-eicosadienoyl coenzyme a -> 3(s)-hydroxy-11-cis-eicosenoyl coenzyme a  (mitochondrion)
   Genes: Hadha or Echs1

1174. 3-Hydroxyacyl Coenzyme A Dehydrogenase (HMR_3224)
   NAD+ + 3(s)-hydroxy-11-cis-eicosenoyl coenzyme a -> H+ + NADH + (11Z)-3-oxoicosa-11-enoyl-CoA  (mitochondrion)
   Genes: Hsd17b10 or Hadha or Hadh

1175. Acetyl Coenzyme A C-Acyltransferase (HMR_3225)
   CoA + (11Z)-3-oxoicosa-11-enoyl-CoA -> acetyl-coa + octadecenoyl-coa (n-c18:1coa)  (mitochondrion)
   Genes: Hadha or Hadhb or Acaa2

1176. Medium-Chain Acyl Coenzyme A Dehydrogenase (HMR_3240)
   FAD + 13z-eicosenoyl coenzyme a -> FADH2 + trans,cis-2,13-eicosadienoyl coenzyme a  (mitochondrion)
   Genes: Acadvl or Acadl or Acadm or Acad9

1177. Enoyl Coenzyme A Hydratase (HMR_3241)
   h2o + trans,cis-2,13-eicosadienoyl coenzyme a -> 3(s)-hydroxy-13-cis-eicosenoyl coenzyme a  (mitochondrion)
   Genes: Hadha or Echs1

1178. 3-Hydroxyacyl Coenzyme A Dehydrogenase (HMR_3242)
   NAD+ + 3(s)-hydroxy-13-cis-eicosenoyl coenzyme a -> H+ + NADH + (13Z)-3-oxoicosenoyl-CoA(4-)  (mitochondrion)
   Genes: Hsd17b10 or Hadha or Hadh

1179. Acetyl Coenzyme A C-Acyltransferase (HMR_3243)
   CoA + (13Z)-3-oxoicosenoyl-CoA(4-) -> acetyl-coa + cis-vaccenoyl CoA  (mitochondrion)
   Genes: Hadha or Hadhb or Acaa2

1180. Acyl Coenzyme A Oxidase (HMR_3326)
   o2 + 17z-hexacosenoyl coenzyme a -> hydrogen peroxide + trans,cis-2,17-hexacosadienoyl coenzyme a  (peroxisome)
   Genes: Acox3 or Acox1

1181. Enoyl Coenzyme A Hydratase (HMR_3327)
   h2o + trans,cis-2,17-hexacosadienoyl coenzyme a -> 3(s)-hydroxy-hexacosenoyl coenzyme a  (peroxisome)
   Genes: Ehhadh

1182. 3-Hydroxyacyl Coenzyme A Dehydrogenase (HMR_3328)
   NAD+ + 3(s)-hydroxy-hexacosenoyl coenzyme a -> H+ + NADH + 3-oxo-hexacosenoyl coenzyme a  (peroxisome)
   Genes: Ehhadh or Hsd17b4

1183. Acetyl Coenzyme A C-Acyltransferase (HMR_3329)
   CoA + 3-oxo-hexacosenoyl coenzyme a -> acetyl-coa + nervonyl coenzyme a  (peroxisome)
   Genes: LOC100754813 or Myo5b

1184. peroxisomal acyl-CoA thioesterase (C24:1) (ACOATE241p)
   h2o + nervonyl coenzyme a -> H+ + CoA + nervonate; cis-15-tetracosenoate  (peroxisome)
   Genes: Them5 or LOC100773433

1185. fatty-acid--CoA ligase (n-C24:1) (FACOAL241x)
   CoA + atp c10h12n5o13p3 + nervonate; cis-15-tetracosenoate -> diphosphate + amp c10h12n5o7p + nervonyl coenzyme a  (peroxisome)
   Genes: Slc27a1 or Slc27a2 or Slc27a3 or Slc27a4 or Slc27a5 or Slc27a6

1186. Beta Oxidation of Long Chain Fatty Acid (FAOXC241181x)
   3 h2o + 3 o2 + 3 CoA + 3 NAD+ + nervonyl coenzyme a -> 3 hydrogen peroxide + 3 H+ + 3 acetyl-coa + 3 NADH + octadecenoyl-coa (n-c18:1coa)  (peroxisome)
   Genes: (Hsd17b4 and LOC100754813 and Acox1) or (Acox1 and LOC100754813 and Ehhadh) or (Acox1 and Hsd17b4 and LOC100754813) or (LOC100754813 and Acox1 and Ehhadh)

1187. Beta oxidation of long chain fatty acid (FAOXC241221x)
   h2o + o2 + CoA + NAD+ + nervonyl coenzyme a -> hydrogen peroxide + H+ + acetyl-coa + NADH + c22:1 fatty acyl-coa  (peroxisome)
   Genes: Acox1 and (Hsd17b4 or Ehhadh) and (Scp2 or LOC100753943 or LOC100754813)

1188. Beta oxidation of long chain fatty acid (FAOXC221201x)
   h2o + o2 + CoA + NAD+ + c22:1 fatty acyl-coa -> hydrogen peroxide + H+ + acetyl-coa + NADH + c20:1 fatty acyl-coa  (peroxisome)
   Genes: Acox1 and (Hsd17b4 or Ehhadh) and (Scp2 or LOC100753943 or LOC100754813)

1189. Beta oxidation of long chain fatty acid (FAOXC201181x)
   h2o + o2 + CoA + NAD+ + c20:1 fatty acyl-coa -> hydrogen peroxide + H+ + acetyl-coa + NADH + octadecenoyl-coa (n-c18:1coa)  (peroxisome)
   Genes: Acox1 and (Hsd17b4 or Ehhadh) and (Scp2 or LOC100753943 or LOC100754813)

1190. Fatty Acid Beta Oxidation (C24:1->C22:1), Peroxisomal (FAOXC241C221x)
   h2o + o2 + CoA + NAD+ + nervonyl coenzyme a -> hydrogen peroxide + H+ + acetyl-coa + NADH + Docosenoyl-CoA  (peroxisome)
   Genes: Acox1 and (Hsd17b4 or Ehhadh) and (Scp2 or LOC100753943 or LOC100754813)

1191. acyl-CoA oxidase (n-9,C24:1) (HMR_3330)
   o2 + nervonyl coenzyme a -> hydrogen peroxide + trans,cis-2,15-tetracosadienoyl-coa  (peroxisome)
   Genes: Acox1

1192. 3-hydroxyacyl-CoA dehydratase (n-9,C24:1) (3HAD241n9p)
   h2o + trans,cis-2,15-tetracosadienoyl-coa <-> (3R,15Z)-3-hydroxytetracosenoyl-CoA(4-)  (peroxisome)
   Genes: Hsd17b4 or Ehhadh

1193. 3-hydroxyacyl-CoA dehydrogenase (n-9,C24:1) (3HDH241n9p)
   NAD+ + (3R,15Z)-3-hydroxytetracosenoyl-CoA(4-) -> H+ + NADH + 3-oxo-docosa-7,10,13,16-all-cis-tetraenoyl-coa  (peroxisome)
   Genes: Hsd17b4 or Ehhadh

1194. acetyl-CoA C-acyltransferase (n-9,C24:1) (ACACT241n9p)
   CoA + 3-oxo-docosa-7,10,13,16-all-cis-tetraenoyl-coa -> acetyl-coa + Docosenoyl-CoA  (peroxisome)
   Genes: LOC100754813 or LOC100753943

1195. Acyl Coenzyme A Oxidase (HMR_3356)
   o2 + 13z-eicosenoyl coenzyme a -> hydrogen peroxide + trans,cis-2,13-eicosadienoyl coenzyme a  (peroxisome)
   Genes: Acox3 or Acox1

1196. Enoyl Coenzyme A Hydratase (HMR_3357)
   h2o + trans,cis-2,13-eicosadienoyl coenzyme a -> 3(s)-hydroxy-13-cis-eicosenoyl coenzyme a  (peroxisome)
   Genes: Ehhadh

1197. 3-Hydroxyacyl Coenzyme A Dehydrogenase (HMR_3358)
   NAD+ + 3(s)-hydroxy-13-cis-eicosenoyl coenzyme a -> H+ + NADH + (13Z)-3-oxoicosenoyl-CoA(4-)  (peroxisome)
   Genes: Hsd17b4 or Ehhadh

1198. Acetyl Coenzyme A C-Acyltransferase (HMR_3359)
   CoA + (13Z)-3-oxoicosenoyl-CoA(4-) -> acetyl-coa + cis-vaccenoyl CoA  (peroxisome)
   Genes: LOC100754813

1199. Enoyl Coenzyme A Hydratase (HMR_3398)
   6 h2o + 6 CoA + 6 NAD+ + 5 FAD + 9e-tetradecenoyl coenzyme a -> 7 acetyl-coa + 6 H+ + 6 NADH + 5 FADH2  (mitochondrion)
   Genes: Hsd17b10 or Acadvl or Acadl or Acadm or Echs1 or Hadhb or Acaa2 or Acad9

1200. Enoyl Coenzyme A Hydratase (HMR_3406)
   8 h2o + 8 CoA + 8 NAD+ + 7 FAD + 13z-octadecenoyl coenzyme a -> 9 acetyl-coa + 8 H+ + 8 NADH + 7 FADH2  (mitochondrion)
   Genes: Hsd17b10 or Acadvl or Acadl or Acadm or Echs1 or Hadhb or Acaa2 or Acad9

1201. Enoyl Coenzyme A Hydratase (HMR_3407)
   8 h2o + 8 CoA + 8 NAD+ + 7 FAD + 9e-octadecenoic acid -> 9 acetyl-coa + 8 H+ + 8 NADH + 7 FADH2  (mitochondrion)
   Genes: Hsd17b10 or Acadvl or Acadl or Acadm or Echs1 or Hadhb or Acaa2 or Acad9

1202. Enoyl Coenzyme A Hydratase (HMR_3408)
   8 h2o + 8 CoA + 8 NAD+ + 7 FAD + (7Z)-octadecenoyl-CoA -> 9 acetyl-coa + 8 H+ + 8 NADH + 7 FADH2  (mitochondrion)
   Genes: Hsd17b10 or Acadvl or Acadl or Acadm or Echs1 or Hadhb or Acaa2 or Acad9

1203. Enoyl Coenzyme A Hydratase (HMR_3411)
   9 h2o + 9 CoA + 9 NAD+ + 8 FAD + 9z-eicosenoyl coenzyme a -> 10 acetyl-coa + 9 H+ + 9 NADH + 8 FADH2  (mitochondrion)
   Genes: Hsd17b10 or Acadvl or Acadl or Acadm or Echs1 or Hadhb or Acaa2 or Acad9

1204. Enoyl Coenzyme A Hydratase (HMR_3413)
   9 h2o + 9 CoA + 9 NAD+ + 7 FAD + 8z,11z-eicosadienoyl coenzyme a -> 10 acetyl-coa + 9 H+ + 9 NADH + 7 FADH2  (mitochondrion)
   Genes: Hsd17b10 or Acadvl or Acadl or Acadm or Echs1 or Hadhb or Acaa2 or Acad9

1205. Enoyl Coenzyme A Hydratase (HMR_3414)
   9 h2o + 9 CoA + 9 NAD+ + 6 FAD + 5z,8z,11z-eicosatrienoyl coenzyme a -> 10 acetyl-coa + 9 H+ + 9 NADH + 6 FADH2  (mitochondrion)
   Genes: Hsd17b10 or Acadvl or Acadl or Acadm or Echs1 or Hadhb or Acaa2 or Acad9